Propanoate metabolism in Bacteroides clarus YIT 12056
Subsystem of AGORA 1.03 Bacteroides clarus YIT 12056, a genome-scale metabolic model of Bacteroides clarus YIT 12056. It holds 10 reactions and 15 genes.

reaction | equation | compartment | EC | gene rule | PMID
Acetoacetyl Coenzyme A:Acetate Coa-Transferase | acetoacetate + ATP + CoA => Acetoacetyl-CoA + AMP + Diphosphate | cytosol | 6.2.1.16 | (g.3280.peg.267 or g.3280.peg.2133 or g.3280.peg.2824 or g.3280.peg.747 or g.3280.peg.2758) and unknown gene | -
2-Methylisocitrate Dehydratase | (Z)-but-2-ene-1,2,3-tricarboxylate + H2O <=> (2S,3R)-3-hydroxybutane-1,2,3-tricarboxylate | cytosol | 4.2.1.99 | g.3280.peg.417 or g.3280.peg.2811 | -
Methylmalonyl-CoA mutase | Succinyl-CoA <=> (R)-methylmalonyl-CoA(5-) | cytosol | - | g.3280.peg.2801 or g.3280.peg.2572 | -
methylmalonyl-CoA epimerase | (R)-methylmalonyl-CoA(5-) <=> (S)-methylmalonyl-CoA(5-) | cytosol | 5.1.99.1 | g.3280.peg.986 | -
S 2 Methyl 3 oxopropanoyl CoA pyruvate carboxyltransferase | (S)-methylmalonyl-CoA(5-) + pyruvate <=> Oxaloacetate + Propanoyl-CoA | cytosol | - | g.3280.peg.2574 | -
Malonyl CoA pyruvate carboxytransferase | Malonyl-CoA + pyruvate <=> Acetyl-CoA + Oxaloacetate | cytosol | - | g.3280.peg.2574 | -
Phosphate acetyltransferase | phosphate + Propanoyl-CoA => CoA + Propanoyl phosphate | cytosol | 2.3.1.222, 2.3.1.8 | g.3280.peg.690 | -
Propionate kinase | ADP + Propanoyl phosphate <=> ATP + propionate | cytosol | 2.7.2.15 | g.3280.peg.377 | -
3-Oxopropanoate:NADP+ oxidoreductase (decarboxylating, CoA-acetylating) | CoA + 3-oxopropanoate + NADP+ <=> H+ + Malonyl-CoA + NADPH | cytosol | - | g.3280.peg.493 | -
2-Oxobutanoate formate lyase | 2-Oxobutanoate + CoA => Formate + Propanoyl-CoA | cytosol | 2.3.1, 2.3.1.54 | g.3280.peg.2242 | -